Exchange and demand reactions in Achromobacter xylosoxidans
Subsystem of Achromobacter xylosoxidans GCA_001559195.2 (cristalzucsd/Achromobacter_xylosoxidans), a genome-scale metabolic model of Achromobacter xylosoxidans. It holds 356 reactions.

Boundary reactions, extracellular, both ways: Phosphate; CO2; Iron (Fe3+); H+; Manganese; Succinate; Fe2+; Zinc; Magnesium; Calcium; Nickel; Copper; Selenate; Co2+; H2O; Molybdate; Sulfate; Ammonium; Potassium; Sodium; Chloride; O2; Tungstate; Selenite.
Boundary reactions, extracellular, leaves the system: L-Methionine; L-Methionine Sulfoxide; N-Acetyl-D-glucosamine; Cellobiose; L-Carnitine; Hypoxanthine; L-Isoleucine; Choline; L-Lactate; L-Leucine; D-Gluconate; Nitrate; Ornithine; L-Glutamine; L-Proline; Glycerol; D-Mannose; Adenine; 4-Aminobutanoate; Acetate; 2-Oxoglutarate; L-Alanine; L-Arginine; L-Aspartate; Pyruvate; Thymidine; D-Ribose; L-Tyrosine; Cytidine; Deoxycytidine; Fumarate; D-Sorbitol; L-Glutamate; Guanine; Biotin; Putrescine; Spermidine; Thymine; Xanthosine; D-Glucose; Allantoin; Uracil; L-Valine; Xanthine; Deoxyguanosine; L-Arabinose; D-Fructose; D-Galactose; D-Xylose; Deoxyuridine; Formate; Glycine; Hydrogen; L-Lysine; L-Serine; Thiamin; L-Tryptophan; Deoxyinosine; FMN; Oxidized glutathione; Trimethylamine N-oxide; Acetaldehyde; Melibiose; Sucrose; Trehalose; Hexadecenoate (n-C16:1); D-Lactate; Tetradecenoate (n-C14:1); Hydrogen sulfide; Reduced glutathione; Meso-2,6-Diaminoheptanedioate; N-Acetylneuraminate; AMP; Dihydroxyacetone; L-Fucose; D-Methionine; L-tartrate; Taurine; Maltopentaose; D-Glyceraldehyde; D-Glucuronate; NMN; Urea; D-Fructose 6-phosphate; L-Rhamnose; Tetradecanoate (n-C14:0); Glycolate; D-Glucose 6-phosphate; 2-Dehydro-3-deoxy-D-gluconate; S-Methyl-L-methionine; D-Galactarate; L-Idonate; Indole; 3-hydroxycinnamic acid; Acetoacetate; N-Acetyl-D-mannosamine; D-Galacturonate; Adenosine; Inosine; Glycerol 3-phosphate; Butyrate (n-C4:0); Lactose; Octadecanoate (n-C18:0); Cob(I)alamin; Nicotinate; Deoxyadenosine; D-Serine; D-Glucosamine 6-phosphate; 1,5-Diaminopentane; Octadecenoate (n-C18:1); Cyanate; D-Galactonate; Glycine betaine; Sulfite; L-Ascorbate; Beta-Alanine; Agmatine; Myo-Inositol hexakisphosphate; Phosphonate; Hexanoate (n-C6:0); L-Lyxose; N-Acetylmuramate; Decanoate (n-C10:0); D-Allose; Octanoate (n-C8:0); Gamma-butyrobetaine; L-Xylulose; GDP; GTP; Trimethylamine; D-Fructuronate; Maltotriose; Cobinamide; Aerobactin; Coprogen; Methane; Adenosylcobalamin; Propionate (n-C3:0); Nitric oxide; Flavin adenine dinucleotide oxidized; Methanol; Fe(III)dicitrate; Fe(III)hydroxamate; Ferrichrome; Fe-enterobactin; Generic ferrioxamine-Fe-III; 3 AMP; Guanosine 3 phosphate; 3 UMP; (R)-Glycerate.
Boundary reactions, extracellular, leaves the system: (enterobacterial common antigen)x4 core oligosaccharide lipid A; D-Malate; Mercury charged 2; Protoheme; Methanesulfonate; 2',3'-Cyclic AMP; 2',3'-Cyclic GMP; 2',3'-Cyclic UMP; Sulfoacetate; Butanesulfonate; Ethanesulfonate; Tyramine; IMP; Fe(III)hydoxamate, unloaded; 2,3-diaminopropionate; Cadmium; Enterochelin; Ferrichrome minus Fe(III); Cys Gly; N,N'-diacetylchitobiose; GMP; Hydrogen peroxide; UMP; Pyridoxamine; Fructoselysine; Phosphoethanolamine KDO(2)-lipid (A); Hepta-acylated core oligosaccharide lipid A (E. coli); Ethanolamine; Hexadecanoate (n-C16:0); D-Glucarate; D-Alanine; D-Mannitol; Maltose; (R)-Pantothenate; L-Asparagine; Citrate; L-Malate; D-Glucosamine; Myo-Inositol; L-Phenylalanine; L-Threonine; Uridine; Dodecanoate (n-C12:0); Alpha-D-Ribose 5-phosphate; Glycerol 2-phosphate; Hepta-acylated KDO(2)-lipid (A); CMP; Maltohexaose; Cytosine; Ethanol; Sn-Glycero-3-phosphoethanolamine; Phenylacetaldehyde; L-Histidine; Dimethyl sulfoxide; (S)-Propane-1,2-diol; Phenylpropanoate; N-Acetyl-D-glucosamine 1-phosphate; Galactitol; D-Glucuronate 1-phosphate; L-Threonine O-3-phosphate; Formaldehyde; Pyridoxine; N-Acetyl-D-galactosamine; Sulfur dioxide; Dimethyl sulfide; N-Acetyl-D-galactosamine 1-phosphate; Hydrogen cyanide; Phosphotyrosine; UDP-N-acetyl-D-glucosamine; UDP-N-acetyl-D-galactosamine; UDPglucose; UDPgalactose; UDP-D-glucuronate; 1,4-alpha-D-glucan; O-Phospho-L-serine; Xanthosine 5'-phosphate; DAMP; DIMP C10H12N4O7P; Isethionic acid; Arsenite; Thiocyanate; Ferric 2,3-dihydroxybenzoylserine; Ferroxamine minus Fe(3); Sn-Glycero-3-phosphocholine; Glycerophosphoglycerol; Sn-Glycero-3-phospho-1-inositol; Glycerophosphoserine; Phenethylamine; 3,4-Dihydroxyphenylacetaldehyde; L-Cysteine; Guanosine; Orotate; 2(alpha-D-Mannosyl)-D-glycerate; L-methionine-R-sulfoxide; DGMP; 4-Hydroxyphenylacetaldehyde; 3-(3-hydroxy-phenyl)propionate; D-Mannose 6-phosphate; Thiosulfate; Nitrous oxide; Maltotetraose; D-Alanyl-D-alanine; DTMP; Lipoate; Pyridoxal; D-Glucose 1-phosphate; L-Prolinylglycine; Beta D-Galactose; DUMP; (R)-Propane-1,2-diol; Superoxide anion; Alpha-D-Galactose 1-phosphate; DCMP; 2',3'-Cyclic CMP; 3 CMP; Urate; Shikimate; Coprogen unloaded (no Fe(III)); Silver; D-Cysteine; O-Acetyl-L-serine; Cu+; Aerobactin minus Fe3; Dopamine; D-tartrate; L-Galactonate; L-Homoserine; D-Carnitine; L-alanine-D-glutamate-meso-2,6-diaminoheptanedioate-D-alanine; 5-Dehydro-D-gluconate; L-alanine-D-glutamate-meso-2,6-diaminoheptanedioate; Psicoselysine; N-Acetyl-D-glucosamine(anhydrous)N-Acetylmuramic acid; Propanal; L-alanine-D-glutamate; 5-Methylthio-D-ribose; L-alanine-L-glutamate; Tetracycline; Minocycline; Arbutin; D-Xylonate; (2R,4S)-2-methyl-2,3,3,4-tetrahydroxytetrahydrofuran; Doxorubicin; 2,3-Dihydroxypropane-1-sulfonate; Cesium ion; Fusidic acid; Methylphosphonic acid; Chloramphenicol; Novobiocin; 2 Deoxy D glucose.
Boundary reactions, extracellular, leaves the system: Sulphoquinovose; 4-aminobenzoyl-glutamate; Rifampin; 1-O-methyl-Beta-D-glucuronate; Quinate; 3-Hydroxypropanoate; 2-Oxobutanoate; Glyoxylate; Glycogen; Gamma-glutamyl-gamma aminobutyric acid; 4-Hydroxybenzoate; Oxalate; N-Acetyl-L-glutamate; D-Glutamate; L-Citrulline; Hydroxylamine; Gly asp L; Gly glu L; L alanylglycine; Gly pro L; Ala L asp L; Ala Gln; Ala L glu L; Ala His; Ala Leu; Ala L Thr L; Gly asn L; Gly Gln; Gly Met; Met L ala L.
Boundary reactions, cytoplasm, leaves the system: Uracil.
Boundary reactions, extracellular, closed by default: Nitrite.